Purine metabolism in Helicobacter pylori Shi112
Subsystem of 1163740.3 (emmamglass/PATHGENN), a genome-scale metabolic model of Helicobacter pylori Shi112. It holds 60 reactions and 56 genes.
The model file names no subsystems; reactions are grouped by the subsystem or pathway that their identifiers have in BiGG, VMH, KEGG or MetaCyc, so a group may be only a fragment of its pathway.
Identifiers like hhp:HPSH112_03330 are KEGG genes, often of other species, which seem to stand in for this genome's matching genes.

- PRPP + XAN → PPi + H+ + XMP in the cytosol. Xmp:Pyrophosphate Phosphoribosyltransferase (EC 2.4.2.22, 2.4.2.8), encoded by hhp:HPSH112_03330.
- IMP + H2O + NAD ⇌ NADH + H+ + XMP in the cytosol. IMP dehydrogenase (EC 1.1.1.205), encoded by hhp:HPSH112_02840.
- ATP + NH3 + XMP → PPi + AMP + 3 H+ + GMP in the cytosol. Gmp Synthetase (EC 6.3.4.1, 6.3.5.2), encoded by hhp:HPSH112_05170.
- ATP + H+ + GMP ⇌ ADP + GDP in the cytosol. Guanylate Kinase (EC 2.7.4.8), encoded by hhp:HPSH112_01895.
- H2O + GMP ⇌ Phosphate + Guanosine in the cytosol. 5'-AMP nucleotidase (EC 3.1.3.5), encoded by hhp:HPSH112_04830 or tnr:Thena_1171.
- NADPH + 2 H+ + GMP → NADP + NH3 + IMP in the cytosol. Inosine-5'-Phosphate:Nadp+ Oxidoreductase (Aminating) (EC 1.6.6.8, 1.7.1.7), encoded by hhp:HPSH112_02725.
- GTP + L-Aspartate + IMP → Adenylosuccinate + Phosphate + GDP + 2 H+ in the cytosol. ADENYLOSUCCINATE-SYNTHASE-RXN (EC 6.3.4.4), encoded by hhp:HPSH112_01575.
- Adenylosuccinate ⇌ AMP + Fumarate in the cytosol. 6-N-(1,2-dicarboxyethyl)AMP AMP-lyase (EC 4.3.2.2), encoded by hhp:HPSH112_05505.
- SAICAR ⇌ Fumarate + AICAR in the cytosol. 6-N-(1,2-Dicarboxyethyl)Amp Amp-Lyase (EC 4.3.2.2), encoded by hhp:HPSH112_05505.
- H2O + IMP ⇌ Phosphate + Inosine in the cytosol. 5'-AMP nucleotidase (EC 3.1.3.5, 3.1.3.99), encoded by hhp:HPSH112_04830 or tnr:Thena_1171.
- H2O + ATP + L-Glutamine + XMP → PPi + AMP + L-Glutamate + 3 H+ + GMP in the cytosol. GMP synthase (EC 6.3.5.2), encoded by hhp:HPSH112_05170.
- H2O + XMP → Phosphate + Xanthosine in the cytosol. Xanthosine 5'-Phosphate Phosphohydrolase (EC 3.1.3.5), encoded by hhp:HPSH112_04830 or tnr:Thena_1171.
- Guanine + PRPP → GMP + PPi + H+ in the cytosol. Diphosphate 5-Phospho-Alpha-D-Ribosyltransferase (EC 2.4.2.22, 2.4.2.7, 2.4.2.8), encoded by hhp:HPSH112_03330 or syf:Synpcc7942_2454 or hhp:HPSH112_04170.
- APS + ATP → Sulfate + AppppA + H+ in the cytosol. APS:ATP adenylyltransferase (EC 2.7.7.53), encoded by hhp:HPSH112_03300 or trl:A3L10_05800.
- ATP + ADP → Phosphate + H+ + AppppA in the cytosol. ADP:ATP adenylyltransferase (EC 2.7.7.53), encoded by hhp:HPSH112_03300 or trl:A3L10_05800.
- GDP + trdrd ⇌ dGDP + H2O + trdox in the cytosol. 2'-Deoxyguanosine 5'-diphosphate:oxidized-thioredoxin (EC 1.17.4.1), encoded by hhp:HPSH112_03615 or hhp:HPSH112_05390.
- dGMP + ATP + H+ ⇌ ADP + dGDP in the cytosol. Dgmp Phosphotransferase (EC 2.7.4.12, 2.7.4.8), encoded by hhp:HPSH112_01895.
- ATP + dGDP ⇌ ADP + dGTP in the cytosol. Dgdp Phosphotransferase (EC 2.7.4.6), encoded by hhp:HPSH112_01040.
- ADP + trdrd ⇌ dADP + H2O + trdox in the cytosol. 2'-Deoxyadenosine 5'-diphosphate:oxidized-thioredoxin (EC 1.17.4.1), encoded by hhp:HPSH112_03615 or hhp:HPSH112_05390.
- ATP + H+ + dAMP ⇌ ADP + dADP in the cytosol. Atp:Damp Phosphotransferase (EC 2.7.4.11, 2.7.4.3), encoded by hhp:HPSH112_03935.
- ATP + dADP ⇌ ADP + dATP in the cytosol. Dadp Phosphotransferase (EC 2.7.4.6), encoded by hhp:HPSH112_01040.
- PPi → dATP in the cytosol. Deoxyadenosine 5'-Triphosphate:Dna Deoxynucleotidyltransferase (Dna-Directed) (EC 2.7.7.7), encoded by hhp:HPSH112_07445 or rub:GBA63_16850 or hhp:HPSH112_06225 or ncn:BZZ01_21415 or sta:STHERM_c22350 or hhp:HPSH112_04545 or hhp:HPSH112_03435 or hhp:HPSH112_07395 or hhp:HPSH112_07850 or hhp:HPSH112_02400 or hhp:HPSH112_06130 or got:AXE85_05415 or rgn:RGna_12450.
- PPi → dGTP in the cytosol. Deoxyguanosine 5'-Triphosphate:Dna Deoxynucleotidyltransferase (Dna-Directed) (EC 2.7.7.7), encoded by hhp:HPSH112_07445 or rub:GBA63_16850 or hhp:HPSH112_06225 or ncn:BZZ01_21415 or sta:STHERM_c22350 or hhp:HPSH112_04545 or hhp:HPSH112_03435 or hhp:HPSH112_07395 or hhp:HPSH112_07850 or hhp:HPSH112_02400 or hhp:HPSH112_06130 or got:AXE85_05415 or rgn:RGna_12450.
- H2O + ATP → ADP + Phosphate + H+ in the cytosol. 3.6.4.9-RXN (EC 3.6.1.15, 3.6.1.3, 3.6.1.5), encoded by hhp:HPSH112_07610 or hhp:HPSH112_02145 or mmet:MCMEM_1767 or rim:ROI_41340.
- H2O + dGMP → Deoxyguanosine + Phosphate in the cytosol. 2'-Deoxyguanosine 5'-monophosphate phosphohydrolase (EC 3.1.3.5), encoded by hsd:SD1D_2073 or hhp:HPSH112_04830 or tnr:Thena_1171.
- dAMP + H2O → Deoxyadenosine + Phosphate in the cytosol. 2'-Deoxyadenosine 5'-monophosphate phosphohydrolase (EC 3.1.3.5), encoded by hsd:SD1D_2073 or hhp:HPSH112_04830 or tnr:Thena_1171.
- Phosphate → GDP in the cytosol. Polyribonucleotide:Phosphate Guanylyltransferase (EC 2.7.7.8), encoded by hhp:HPSH112_06050.
- Phosphate → ADP in the cytosol. Polyribonucleotide:Phosphate Adenylyltransferase (EC 2.7.7.8), encoded by hhp:HPSH112_06050.
- 5-Amino-4-imidazolecarboxyamide + PRPP → AICAR + PPi + H+ in the cytosol. 1-(5'-Phosphoribosyl)-5-Amino-4-Imidazolecarboxamide:Pyrophosphate Phosphoribosyltransferase (EC 2.4.2.7), encoded by syf:Synpcc7942_2454 or hhp:HPSH112_04170.
- ATP → cAMP + PPi + H+ in the cytosol. Adenylate Cyclase, Nucleus (EC 4.6.1.1), encoded by lep:Lepto7376_4199 or oni:Osc7112_4342.
- H2O + cAMP → AMP + H+ in the cytosol. Adenosine 3',5'-Phosphate 5'-Nucleotidohydrolase, Nucleus (EC 3.1.4.17, 3.1.4.53), encoded by nga:Ngar_c25140.
- GTP → cGMP + PPi + H+ in the cytosol. Guanylate Cyclase, Nucleus (EC 4.6.1.1, 4.6.1.2), encoded by lep:Lepto7376_4199 or oni:Osc7112_4342.
- PPi + APS → ATP + Sulfate in the cytosol. Sulfate Adenylyltransferase (EC 2.7.7.4), encoded by ahu:A6A40_03165 or bra:BRADO1063 or brk:CWS35_01960 or fla:SY85_11130 or ccoi:YSU_00810 or pmob:HG718_01310.
- ATP + APS ⇌ 3-phosphoadenylylsulfate + ADP + H+ in the cytosol. Adenylylsulfate Kinase (EC 2.7.1.25), encoded by ahu:A6A40_03165 or bra:BRADO1063 or brk:CWS35_01960 or pmob:HG718_01310.
- (S)-(+)-allantoin + H2O → Allantoate + H+ in the cytosol. Allantoinase (EC 3.5.2.5), encoded by llo:LLO_1318.
- 5-Phosphoribosylamine + ATP + Glycine → GAR + ADP + Phosphate + H+ in the cytosol. Phosphoribosylglycinamide Synthetase (EC 6.3.4.13), encoded by hhp:HPSH112_06070.
- ATP + AMP + H+ ⇌ 2 ADP in the cytosol. Adenylokinase (EC 2.7.4.3), encoded by hhp:HPSH112_03935.
- Guanine + deoxyribose-1-phosphate → Phosphate + Deoxyguanosine in the cytosol. Deoxyguanosine:orthophosphate ribosyltransferase (EC 2.4.2.1, 2.4.2.4), encoded by hhp:HPSH112_05865 or grl:LPB144_01320.
- HYXN + deoxyribose-1-phosphate → Deoxyinosine + Phosphate in the cytosol. Deoxyinosine:orthophosphate ribosyltransferase (EC 2.4.2.1, 2.4.2.4), encoded by hhp:HPSH112_05865 or grl:LPB144_01320.
- ATP + GTP ⇌ Guanosine 5'-triphosphate,3'-diphosphate + AMP + 2 H+ in the cytosol. Gtp Diphosphokinase (EC 2.7.6.5), encoded by hhp:HPSH112_03120.
- H2O + Guanosine 5'-triphosphate,3'-diphosphate → Phosphate + H+ + Guanosine 3',5'-bis(diphosphate) in the cytosol. Guanosine-5'-Triphosphate,3'-Diphosphate Pyrophosphatase (EC 3.6.1.11, 3.6.1.40), encoded by hhp:HPSH112_01690.
- Guanosine 3',5'-bis(diphosphate) + H2O → PPi + GDP in the cytosol. Guanosine-3',5'-bis(diphosphate) 3'-pyrophosphohydrolase (EC 3.1.7.2), encoded by hhp:HPSH112_03120.
- PPi → ATP in the cytosol. AMP polynucleotidylexotransferase (EC 2.7.7.19, 2.7.7.48, 2.7.7.6), encoded by hhp:HPSH112_05965 or hps:HPSH_02930 or hhp:HPSH112_06475.
- PPi → GTP in the cytosol. Gtp:Rna Guanylyltransferase (Dna-Directed) (EC 2.7.7.48, 2.7.7.6), encoded by hhp:HPSH112_05965 or hps:HPSH_02930 or hhp:HPSH112_06475.
- ADPribose + H2O → AMP + 2 H+ + ribose-5-phosphate in the cytosol. Adp-Ribose Pyrophosphatase (EC 3.6.1.-, 3.6.1.13, 3.6.1.21), encoded by ndo:DDD_3093.
- 2',3'-Cyclic GMP + H2O ⇌ Gp + H+ in the cytosol. 2',3'-Cyclic GMP 3'-nucleotidohydrolase (EC 3.1.4.16), encoded by hhp:HPSH112_00500.
- H2O + Gp → Phosphate + Guanosine in the cytosol. 3'-nucleotidase (GMP) (EC 3.1.3.6), encoded by hhp:HPSH112_00500.
- 2',3'-Cyclic AMP + H2O ⇌ 3'-AMP + H+ in the cytosol. 2',3'-Cyclic AMP 3'-nucleotidohydrolase (EC 3.1.4.16), encoded by hhp:HPSH112_00500.
- H2O + 3'-AMP → Phosphate + Adenosine in the cytosol. 3'-Adenosine monophosphate phosphohydrolase (EC 3.1.3.6), encoded by hhp:HPSH112_00500.
- Adenosine + Phosphate ⇌ Adenine + Ribose 1-phosphate in the cytosol. Purine Nucleoside Phosphorylase (EC 2.4.2.1), encoded by hhp:HPSH112_05865 or grl:LPB144_01320.
- Adenine + PRPP → PPi + AMP + H+ in the cytosol. ADENPRIBOSYLTRAN-RXN (EC 2.4.2.7, 2.4.2.8), encoded by syf:Synpcc7942_2454 or hhp:HPSH112_04170.
- Adenine + deoxyribose-1-phosphate → Phosphate + Deoxyadenosine in the cytosol. Deoxyadenosine:orthophosphate ribosyltransferase (EC 2.4.2.1), encoded by hhp:HPSH112_05865 or grl:LPB144_01320.
- HYXN + Ribose 1-phosphate → Inosine + Phosphate in the cytosol. Inosine:Phosphate Alpha-D-Ribosyltransferase (EC 2.4.2.1, 2.4.2.15), encoded by hhp:HPSH112_05865 or grl:LPB144_01320.
- XAN + Ribose 1-phosphate → Xanthosine + Phosphate in the cytosol. Xanthosine:Orthophosphate Ribosyltransferase (EC 2.4.2.-, 2.4.2.1), encoded by hhp:HPSH112_05865 or grl:LPB144_01320.
- Guanine + Ribose 1-phosphate → Guanosine + Phosphate in the cytosol. Purine Nucleoside Phosphorylase (EC 2.4.2.1, 2.4.2.15), encoded by hhp:HPSH112_05865 or grl:LPB144_01320.
- H2O + AMP → Phosphate + Adenosine in the cytosol. 5'-Nucleotidase (EC 3.1.3.5), encoded by hhp:HPSH112_04830 or tnr:Thena_1171.
- IDP + ATP ⇌ ITP + ADP in the cytosol. ATP:IDP phosphotransferase (EC 2.7.4.6), encoded by hhp:HPSH112_01040.
- →. ATP:ADP phosphatransferase, encoded by hhp:HPSH112_01040. Closed in the default model.
- ATP + GDP ⇌ ADP + GTP in the cytosol. Gdp Phosphotransferase (EC 2.7.4.6), encoded by hhp:HPSH112_01040.
- dIDP + ATP ⇌ dITP + ADP in the cytosol. Atp:Didp Phosphotransferase (EC 2.7.4.6), encoded by hhp:HPSH112_01040.

Genes: hhp:HPSH112_03330, syf:Synpcc7942_2454, hhp:HPSH112_04170, hhp:HPSH112_03300, trl:A3L10_05800, hhp:HPSH112_03615, hhp:HPSH112_05390, hhp:HPSH112_07445, rub:GBA63_16850, hhp:HPSH112_06225, ncn:BZZ01_21415, sta:STHERM_c22350, hhp:HPSH112_04545, hhp:HPSH112_03435, hhp:HPSH112_07395, hhp:HPSH112_07850, hhp:HPSH112_02400, hhp:HPSH112_06130, got:AXE85_05415, rgn:RGna_12450, hhp:HPSH112_01895, hhp:HPSH112_07610, hhp:HPSH112_02145, mmet:MCMEM_1767, rim:ROI_41340, hsd:SD1D_2073, hhp:HPSH112_04830, tnr:Thena_1171, hhp:HPSH112_06050, lep:Lepto7376_4199, oni:Osc7112_4342, hhp:HPSH112_02840, ahu:A6A40_03165, bra:BRADO1063, brk:CWS35_01960, fla:SY85_11130, ccoi:YSU_00810, pmob:HG718_01310, hhp:HPSH112_05170, llo:LLO_1318, nga:Ngar_c25140, hhp:HPSH112_06070, hhp:HPSH112_03935, hhp:HPSH112_05865, grl:LPB144_01320, hhp:HPSH112_03120, hhp:HPSH112_01575, hhp:HPSH112_05965, hps:HPSH_02930, hhp:HPSH112_06475, ndo:DDD_3093, hhp:HPSH112_00500, hhp:HPSH112_05505, hhp:HPSH112_01690, hhp:HPSH112_01040, hhp:HPSH112_02725